1033736.3 (emmamglass/ProbioticsAndWomensHealth): Styrene degradation
Organism: Brevibacterium senegalense
5 reactions and 10 genes.
The model file names no subsystems; reactions are grouped by the subsystem or pathway that their identifiers have in BiGG, VMH, KEGG or MetaCyc, so a group may be only a fragment of its pathway.
Identifiers like blin:BLSMQ_2002 are KEGG genes, often of other species, which seem to stand in for this genome's matching genes.

1. Acrylamidase (rxn38278_c), EC 3.5.1.4
   Acrylamide + H2O => Acrylate + NH3  (cytosol)
   Genes: blin:BLSMQ_2002 or vei:Veis_0353 or bri:FDF13_10080 or blin:BLSMQ_0899 or lagg:B0E33_10030

2. rxn03799 (rxn03799_c), EC 2.8.3.12
   Acetyl-CoA + Acrylate <=> Acetate + Acrylyl-CoA  (cytosol)
   Genes: bri:FDF13_05010 or bly:A2T55_02200

3. NIT2 (NITRILASE 2) (rxn31354_c), EC 3.5.5.1
   NH3 + PACT => Benzyl cyanide + 2 H2O + H+  (cytosol)
   Genes: bri:FDF13_13580

4. rxn03704 (rxn03704_c), EC 1.13.11.2
   3-Vinylcatechol + O2 => H+ + 2-Hydroxy-6-oxoocta-2,4,7-trienoate  (cytosol)
   Genes: mprt:ET475_06240

5. 2-Hydroxy-6-oxoocta-2,4,7-trienoate formylhydrolase (rxn03663_c), EC 3.7.1.9
   2-Hydroxy-6-oxoocta-2,4,7-trienoate + H2O => Oxopent-4-enoate + H+ + Acrylate  (cytosol)
   Genes: hali:BV210_08275

Genes: blin:BLSMQ_2002, vei:Veis_0353, bri:FDF13_10080, blin:BLSMQ_0899, lagg:B0E33_10030, bri:FDF13_05010, bly:A2T55_02200, bri:FDF13_13580, hali:BV210_08275, mprt:ET475_06240